AAA027M14 (joshamilton/Hamilton_acI_2017): One carbon pool by folate
Organism: an organism or community that the file does not name
5 reactions and 3 genes.
The model file names no subsystems; reactions are grouped by the subsystem or pathway that their identifiers have in BiGG, VMH, KEGG or MetaCyc, so a group may be only a fragment of its pathway.

1. 5-methyltetrahydrofolate:NADP+ oxidoreductase, EC 1.5.1.20
   5-Methyltetrahydrofolate <=> 5-10-Methylenetetrahydrofolate  (cytosol)
   Genes: AAA027M14_CDS_490

2. 5-methyltetrahydrofolate:NAD+ oxidoreductase, EC 1.5.1.20
   5-Methyltetrahydrofolate <=> 5-10-Methylenetetrahydrofolate  (cytosol)
   Genes: AAA027M14_CDS_490

3. 5,10-methylenetetrahydrofolate:NADP+ oxidoreductase, EC 1.5.1.5
   5-10-Methylenetetrahydrofolate <=> 5-10-Methenyltetrahydrofolate  (cytosol)
   Genes: AAA027M14_CDS_997 and AAA027M14_CDS_997

4. 5,10-Methenyltetrahydrofolate 5-hydrolase(decyclizing), EC 3.5.4.9
   5-10-Methenyltetrahydrofolate <=> 10-Formyltetrahydrofolate  (cytosol)
   Genes: AAA027M14_CDS_997 and AAA027M14_CDS_997

5. 5-Formyltetrahydrofolate cyclo-ligase (ADP-forming), EC 6.3.3.2
   5-Formyltetrahydrofolate => 5-10-Methenyltetrahydrofolate  (cytosol)
   Genes: AAA027M14_CDS_1221

Genes: AAA027M14_CDS_490, AAA027M14_CDS_997, AAA027M14_CDS_1221